One subsystem of AGORA2 Klebsiella pneumoniae subsp pneumoniae KPNIH17, a genome-scale metabolic model of Klebsiella pneumoniae subsp pneumoniae KPNIH17, version 2.01: 4 reactions and 2 genes.
Reactions are grouped by the subsystem they have in other AGORA2 strains.

reaction | equation | compartment | EC | gene rule | PMID
Coniferyl aldehyde:NADP oxidoreductase | Coniferaldehyde + Water + Nicotinamide adenine dinucleotide phosphate <=> Ferulate + 2 proton + Nicotinamide adenine dinucleotide phosphate - reduced | cytoplasm | - | KPNIH17_RS13355 or WP_002910404.1 | -
Coniferyl aldehyde:NAD oxidoreductase | Coniferaldehyde + Water + Nicotinamide adenine dinucleotide <=> Ferulate + 2 proton + Nicotinamide adenine dinucleotide - reduced | cytoplasm | - | WP_002910404.1 or KPNIH17_RS13355 | -
sinapoyl aldehyde:NADP oxidoreductase | Water + Nicotinamide adenine dinucleotide phosphate + Sinapaldehyde <=> 2 proton + Nicotinamide adenine dinucleotide phosphate - reduced + Sinapate | cytoplasm | - | WP_002910404.1 or KPNIH17_RS13355 | -
sinapoyl aldehyde:NAD oxidoreductase | Water + Nicotinamide adenine dinucleotide + Sinapaldehyde <=> 2 proton + Nicotinamide adenine dinucleotide - reduced + Sinapate | cytoplasm | - | KPNIH17_RS13355 or WP_002910404.1 | -

Subsystem: Phenylpropanoid biosynthesis